One subsystem of Shigella flexneri 2a str. 2457T_GCF_000007405.1.seed (wupeng1998/PEAR), a genome-scale metabolic model of Shigella flexneri 2a str. 2457T: 26 reactions and 20 genes.
The model file names no subsystems; reactions are grouped by the subsystem or pathway that their identifiers have in BiGG, VMH, KEGG or MetaCyc, so a group may be only a fragment of its pathway.

1. Uroporphyrinogen I carboxy-lyase, EC 4.1.1.37
   4 H+ + UroporphyrinogenI -> 4 CO2 + CoproporphyrinogenI  (cytosol)
   Genes: WP_000137636.1

2. 5-aminolevulinate hydro-lyase (adding 5-aminolevulinate and cyclizing; porphobilinogen-forming), EC 4.2.1.24
   2 5-Aminolevulinate -> 2 H2O + H+ + Porphobilinogen  (cytosol)
   Genes: WP_001295337.1

3. porphobilinogen:(4-[2-carboxyethyl]-3-[carboxymethyl]pyrrol-2-yl)methyltransferase (hydrolysing), EC 2.5.1.61, 4.3.1.8
   H2O + 4 Porphobilinogen -> 4 NH3 + Hydroxymethylbilane  (cytosol)
   Genes: WP_005052874.1

4. Hydroxymethylbilane hydro-lyase(cyclizing), EC 4.2.1.75
   Hydroxymethylbilane <-> H2O + UroporphyrinogenIII  (cytosol)
   Genes: WP_000026057.1

5. Uroporphyrinogen-III carboxy-lyase, EC 4.1.1.37
   4 H+ + UroporphyrinogenIII -> 4 CO2 + CoproporphyrinogenIII  (cytosol)
   Genes: WP_000137636.1

6. coproporphyrinogen-III:S-adenosyl-L-methionine oxidoreductase(decarboxylating), EC 1.3.98.3, 1.3.99.22
   2 S-Adenosyl-L-methionine + CoproporphyrinogenIII -> 2 CO2 + 2 L-Methionine + ProtoporphyrinogenIX + 2 5'-Deoxyadenosine  (cytosol)
   Genes: WP_000116080.1

7. protoporphyrinogen oxidase, EC 1.3.3.4
   3 O2 + ProtoporphyrinogenIX -> 3 H2O2 + Protoporphyrin  (cytosol)

8. protoheme ferro-lyase (protoporphyrin-forming), EC 4.99.1.1
   Protoporphyrin + Fe2+ <-> Heme + 2 H+  (cytosol)
   Genes: WP_001250094.1 or WP_001199452.1

9. protoheme IX farnesyltransferase, EC 2.5.1.-
   H2O + Heme + Farnesyldiphosphate -> PPi + H+ + hemeO  (cytosol)
   Genes: WP_000971346.1

10. S-Adenosyl-L-methionine:uroporphyrin-III C-methyltransferase, EC 1.3.1.76
   NAD + Precorrin 2 <-> NADH + 2 H+ + Sirohydrochlorin  (cytosol)
   Genes: WP_000349881.1

11. S-Adenosyl-L-methionine:uroporphyrin-III C-methyltransferase, EC 4.99.1.4
   2 H+ + Siroheme <-> Sirohydrochlorin + Fe2+  (cytosol)
   Genes: WP_000349881.1

12. Fe(II):oxygen oxidoreductase, EC 1.16.3.1
   O2 + 4 H+ + 4 Fe2+ -> 2 H2O + 4 fe3  (cytosol)
   Genes: WP_000675515.1

13. (S)-4-Amino-5-oxopentanoate 4,5-aminomutase, EC 5.4.3.8
   5-Aminolevulinate <-> L-Glutamate1-semialdehyde  (cytosol)
   Genes: WP_000045281.1

14. L-glutamate-semialdehyde: NADP+ oxidoreductase(L-glutamyl-tRNA(Glu)-forming), EC 1.2.1.70
   NADPH + H+ + L-Glutamyl-tRNA-Glu <-> NADP + L-Glutamate1-semialdehyde + tRNA-Glu  (cytosol)
   Genes: WP_005049668.1

15. L-Glutamate:tRNA(Glu) ligase (AMP-forming), EC 6.1.1.17, 6.1.1.24
   ATP + L-Glutamate + tRNA-Glu -> PPi + AMP + H+ + L-Glutamyl-tRNA-Glu  (cytosol)
   Genes: WP_000695655.1

16. cob(II)yrinic acid-a,c-diamide:FMN oxidoreductase, EC 1.16.8.1
   FMNH2 + 2 Cob(II)yrinate diamide <-> FMN + 3 H+ + 2 Cob(I)yrinate diamide  (cytosol)
   Genes: WP_001175448.1

17. ATP:cob(I)yrinic acid-a,c-diamide Cobeta-adenosyltransferase, EC 2.5.1.17
   ATP + H+ + Cob(I)yrinate diamide -> Triphosphate + Adenosyl cobyrinate diamide  (cytosol)
   Genes: WP_001278905.1

18. ATP:cobinamide Cobeta-adenosyltransferase, EC 2.5.1.17
   ATP + H+ + Cobinamide -> Triphosphate + Adenosyl cobinamide  (cytosol)
   Genes: WP_001278905.1

19. Adenosyl cobinamide kinase, EC 2.7.1.156
   ATP + Adenosyl cobinamide -> ADP + H+ + Adenosyl cobinamide phosphate  (cytosol)
   Genes: WP_001116580.1 or WP_000261572.1

20. Adenosyl cobinamide phosphate guanyltransferase, EC 2.7.7.62
   GTP + Adenosyl cobinamide phosphate -> PPi + H+ + Adenosylcobinamide-GDP  (cytosol)
   Genes: WP_000261572.1

21. Adenosylcobalamin 5'-phosphate synthase, EC 2.7.8.26
   alpha-Ribazole + Adenosylcobinamide-GDP <-> H+ + GMP + Calomide  (cytosol)
   Genes: WP_005049317.1

22. rxn04413, EC 2.7.1.156
   GTP + Adenosyl cobinamide -> GDP + H+ + Adenosyl cobinamide phosphate  (cytosol)
   Genes: WP_001116580.1 or WP_000261572.1

23. ATP:cob(I)alamin Co-beta-adenosyltransferase, EC 2.5.1.17
   ATP + Cbl -> Calomide + Triphosphate  (cytosol)
   Genes: WP_001278905.1

24. Nicotinate-nucleotide:dimethylbenzimidazole phospho-D-ribosyltransferase, EC 2.4.2.21
   Nicotinate ribonucleotide + Dimethylbenzimidazole <-> H+ + Niacin + alpha-Ribazole 5'-phosphate  (cytosol)
   Genes: WP_001165576.1

25. alpha-ribazole 5-phosphate phosphatase, EC 3.1.3.73
   H2O + alpha-Ribazole 5'-phosphate -> Phosphate + alpha-Ribazole  (cytosol)
   Genes: WP_001241888.1

26. 7(1)-hydroxychlorophyll-a:NAD+ oxidoreductase, EC 1.1.1.294
   NAD + 7(1)-Hydroxychlorophyll a -> NADH + H+ + Chlorophyll b  (cytosol)

Genes: WP_000137636.1, WP_005052874.1, WP_000026057.1, WP_001278905.1, WP_000695655.1, WP_000971346.1, WP_001295337.1, WP_000349881.1, WP_001116580.1, WP_000261572.1, WP_000045281.1, WP_000116080.1, WP_001175448.1, WP_001241888.1, WP_005049317.1, WP_000675515.1, WP_001165576.1, WP_005049668.1, WP_001250094.1, WP_001199452.1

Subsystem: Porphyrin and chlorophyll metabolism